Staphylococcus aureus subsp. aureus USA300 SEED model (ModelSEED/ProjectNotebooks): pyrimidine conversions
Organism: Staphylococcus aureus subsp. aureus USA300
29 reactions and 18 genes.

reaction | equation | compartment | EC | gene rule | PMID
ATP:CMP phosphotransferase | ATP + CMP <-> ADP + CDP | cytosol | 2.7.4.14 | peg.1741 | -
ATP:nucleoside-diphosphate phosphatransferase | ATP + CDP <-> ADP + CTP | cytosol | 2.7.4.6 | peg.1732 | -
UTP:ammonia ligase(ADP-forming) | ATP + NH3 + UTP <-> ADP + Phosphate + CTP + 2 H+ | cytosol | 6.3.4.2 | peg.578 | -
2',3'-Cyclic UMP 3'-nucleotidohydrolase | H2O + 2',3'-Cyclic UMP -> 3'-UMP | cytosol | 3.1.4.16 | (peg.1274) or (peg.1327) | -
ATP:nucleoside-diphosphate phosphatransferase | ATP + IDP <-> ADP + ITP | cytosol | 2.7.4.6 | peg.1732 | -
2'-Deoxycytidine 5'-monophosphate phosphohydrolase | H2O + dCMP -> Phosphate + H+ + Deoxycytidine | cytosol | 3.1.3.5 | (peg.526) or (peg.114) | -
Deoxycytidine aminohydrolase | H2O + H+ + Deoxycytidine -> NH3 + Deoxyuridine | cytosol | 3.5.4.5 | peg.145 | -
ATP:deoxyuridine 5'-phosphotransferase | ATP + Deoxyuridine <-> ADP + dUMP | cytosol | 2.7.1.21 | peg.571 | -
5,10-Methylenetetrahydrofolate:dUMP C-methyltransferase | 5-10-Methylenetetrahydrofolate + dUMP -> dTMP + Dihydrofolate | cytosol | 2.1.1.45 | peg.1542 | -
ATP:dTMP phosphotransferase | ATP + dTMP <-> ADP + dTDP | cytosol | 2.7.4.9 | peg.266 | -
ATP:nucleoside-diphosphate phosphatransferase | ATP + dTDP <-> ADP + TTP | cytosol | 2.7.4.6 | peg.1732 | -
ATP:thymidine 5'-phosphotransferase | ATP + Thymidine <-> ADP + dTMP | cytosol | 2.7.1.21 | peg.571 | -
Thymidylate 5'-phosphohydrolase | H2O + dTMP -> Phosphate + H+ + Thymidine | cytosol | 3.1.3.5 | (peg.526) or (peg.114) | -
ATP:dTMP phosphotransferase | ATP + dUMP <-> ADP + dUDP | cytosol | 2.7.4.4 | peg.266 | -
ATP:nucleoside-diphosphate phosphatransferase | ATP + dUDP <-> ADP + dUTP | cytosol | 2.7.4.6 | peg.1732 | -
deoxyuridine:orthophosphate 2-deoxy-D-ribosyltransferase | Phosphate + H+ + Deoxyuridine <-> Uracil + deoxyribose-1-phosphate | cytosol | 2.4.2.1 | (peg.586) or (peg.1449) | -
UMP:pyrophosphate phosphoribosyltransferase | Uracil + PRPP -> PPi + UMP | cytosol | 2.4.2.9 | peg.133 | -
Uridine 5'-monophosphate phosphohydrolase | H2O + UMP -> Phosphate + H+ + Uridine | cytosol | 3.1.3.5 | (peg.526) or (peg.114) | -
ATP:nucleoside-phosphate phosphotransferase | ATP + UMP <-> ADP + UDP | cytosol | 2.7.4.4 | peg.1741 | -
2',3'-Cyclic CMP 3'-nucleotidohydrolase | H2O + 2',3'-Cyclic CMP -> 3'-CMP | cytosol | 3.1.4.16 | (peg.1274) or (peg.1327) | -
ATP:nucleoside-diphosphate phosphatransferase | ATP + UDP <-> ADP + UTP | cytosol | 2.7.4.6 | peg.1732 | -
UTP:ammonia ligase(ADP-forming) | H2O + ATP + L-Glutamine + UTP -> ADP + Phosphate + L-Glutamate + CTP + 2 H+ | cytosol | 6.3.4.2 | peg.578 | -
P1,P4-Bis(5'-nucleosyl)-tetraphosphate nucleotidohydrolase | H2O + UppppU -> UTP + UMP | cytosol | 3.6.1.17 | peg.1577 | -
TRDR | NADPH + H+ + trdox <-> NADP + trdrd | cytosol | 1.8.1.9 | (peg.1743) or (peg.2041) or (peg.211) | -
ATP:CMP phosphotransferase | ATP + dCMP <-> ADP + dCDP | cytosol | 2.7.4.14 | peg.1741 | -
ATP:nucleoside-diphosphate phosphatransferase | ATP + dCDP <-> ADP + dCTP | cytosol | 2.7.4.6 | peg.1732 | -
Cytidine-5'-monophosphate phosphohydrolase | H2O + CMP -> Phosphate + H+ + Cytidine | cytosol | 3.1.3.5 | (peg.526) or (peg.114) | -
Cytidine:orthophosphate alpha-D-ribosyltransferase | Phosphate + H+ + Cytidine <-> Cytosine + Ribose 1-phosphate | cytosol | 2.4.2.2 | peg.586 | -
Cytidine aminohydrolase | H2O + H+ + Cytidine -> NH3 + Uridine | cytosol | 3.5.4.5 | peg.145 | -